Phenylalanine, tyrosine and tryptophan biosynthesis in an organism or community that the file does not name
Subsystem of HOT1A3_2OrMore_gapfill_model_SEED_model (wosnat/HOT1A3-model), a genome-scale metabolic model of an organism or community that the file does not name. It holds 18 reactions and 17 genes.
The model file names no subsystems; reactions are grouped by the subsystem or pathway that their identifiers have in BiGG, VMH, KEGG or MetaCyc, so a group may be only a fragment of its pathway.

1. ATP:shikimate 3-phosphotransferase, EC 2.7.1.71
   ATP + Shikimate → ADP + H+ + 3-phosphoshikimate  (cytosol_0)
   Genes: ACZ81_RS01960

2. Phosphoenolpyruvate 3 phosphoshikimate 5 O 1 carboxyvinyl transferase, EC 2.5.1.19
   Phosphoenolpyruvate + 3-phosphoshikimate ⇌ Phosphate + 5-O--1-Carboxyvinyl-3-phosphoshikimate  (cytosol_0)
   Genes: ACZ81_RS10680

3. 5 O 1 Carboxyvinyl 3 phosphoshikimate phosphate lyase chorismate forming, EC 4.2.3.5
   5-O--1-Carboxyvinyl-3-phosphoshikimate → Phosphate + Chorismate  (cytosol_0)
   Genes: ACZ81_RS05865

4. Chorismate pyruvate-lyase (amino-accepting), EC 4.1.3.27
   L-Glutamine + Chorismate → Pyruvate + L-Glutamate + H+ + Anthranilate  (cytosol_0)
   Genes: ACZ81_RS06910 or ACZ81_RS06915

5. N 5 Phospho D ribosylanthranilate pyrophosphate phosphoribosyl transferase, EC 2.4.2.18
   Anthranilate + PRPP → PPi + H+ + N-5-phosphoribosyl-anthranilate  (cytosol_0)
   Genes: ACZ81_RS03130 or ACZ81_RS06905

6. N-(5-Phospho-beta-D-ribosyl)anthranilate ketol-isomerase, EC 5.3.1.24
   N-5-phosphoribosyl-anthranilate ⇌ 1-(2-carboxyphenylamino)-1-deoxyribulose 5-phosphate  (cytosol_0)
   Genes: ACZ81_RS06900

7. 1 2 Carboxyphenylamino 1 deoxy D ribulose 5 phosphate carboxy lyasecyclizing, EC 4.1.1.48
   H+ + 1-(2-carboxyphenylamino)-1-deoxyribulose 5-phosphate → H2O + CO2 + Indoleglycerol phosphate  (cytosol_0)
   Genes: ACZ81_RS06900

8. 1S 2R 1 C indol 3 ylglycerol 3 phosphate D glyceraldehyde 3 phosphate lyase, EC 4.1.2.8, 4.2.1.20
   Indoleglycerol phosphate ⇌ Glyceraldehyde3-phosphate + indol  (cytosol_0)
   Genes: ACZ81_RS06895 or ACZ81_RS06890

9. L serine hydro lyase adding indole L tryptophan forming, EC 4.2.1.122, 4.2.1.20
   L-Serine + indol → H2O + L-Tryptophan  (cytosol_0)
   Genes: ACZ81_RS06890 or ACZ81_RS06895

10. Chorismate pyruvatemutase, EC 5.4.99.5
   Chorismate → Prephenate  (cytosol_0)
   Genes: ACZ81_RS06320 or ACZ81_RS06290

11. Prephenate:NAD+ oxidoreductase(decarboxylating), EC 1.3.1.12
   NAD + Prephenate → NADH + CO2 + p-hydroxyphenylpyruvate  (cytosol_0)
   Genes: ACZ81_RS06290

12. prephenate hydro lyase decarboxylating phenylpyruvate forming, EC 4.2.1.51, 4.2.1.91
   H+ + Prephenate → H2O + CO2 + Phenylpyruvate  (cytosol_0)
   Genes: ACZ81_RS06320

13. chorismate pyruvate lyase amino accepting anthranilate forming, EC 4.1.3.27
   NH3 + Chorismate → H2O + Pyruvate + H+ + Anthranilate  (cytosol_0)
   Genes: ACZ81_RS06910 or ACZ81_RS06915

14. Shikimate NADP plus 3 oxidoreductase, EC 1.1.1.25, 1.1.1.282
   NADP + Shikimate ⇌ NADPH + H+ + 3-Dehydroshikimate  (cytosol_0)
   Genes: ACZ81_RS00145

15. L arogenate hydro lyase decarboxylating L phenylalanine forming, EC 4.2.1.51, 4.2.1.91
   H+ + Pretyrosine → H2O + CO2 + L-Phenylalanine  (cytosol_0)
   Genes: ACZ81_RS06320

16. Phosphoenolpyruvate D erythrose 4 phosphate C 1 carboxyvinyltransferase phosphate hydrolysing 2 carboxy 2 oxoethyl forming, EC 2.5.1.54, 4.1.2.15
   H2O + Phosphoenolpyruvate + D-Erythrose4-phosphate → Phosphate + DAHP  (cytosol_0)
   Genes: ACZ81_RS06705 or ACZ81_RS06285

17. 2 Dehydro 3 deoxy D arabino heptonate 7 phosphate phosphate lyase cyclyzing, EC 4.2.3.4
   DAHP → Phosphate + 5-Dehydroquinate  (cytosol_0)
   Genes: ACZ81_RS01955

18. 3-Dehydroquinate hydro-lyase, EC 4.2.1.10
   5-Dehydroquinate → H2O + 3-Dehydroshikimate  (cytosol_0)
   Genes: ACZ81_RS19110